One subsystem of Buchnera_aphidicola_str._APS_(Acyrthosiphon_pisum)_SEED_model (yw595/SEED), a genome-scale metabolic model of Buchnera aphidicola str. APS (Acyrthosiphon pisum): 7 reactions and 7 genes.

1. 2,3,4,5-Tetrahydrodipicolinate:NADP+ oxidoreductase, EC 1.3.1.26
   NADP + tetrahydrodipicolinate ⇌ NADPH + H+ + Dihydrodipicolinate  (cytosol)
   Genes: peg.146

2. N-Succinyl-LL-2,6-diaminoheptanedioate amidohydrolase, EC 3.5.1.18
   H2O + N-Succinyl-L-2,6-diaminopimelate ⇌ Succinate + LL-2,6-Diaminopimelate  (cytosol)
   Genes: peg.96

3. LL-2,6-Diaminoheptanedioate 2-epimerase, EC 5.1.1.7
   LL-2,6-Diaminopimelate ⇌ meso-2,6-Diaminopimelate  (cytosol)
   Genes: peg.560

4. meso-2,6-Diaminoheptanedioate carboxy-lyase, EC 4.1.1.20
   H+ + meso-2,6-Diaminopimelate → CO2 + L-Lysine  (cytosol)
   Genes: peg.418

5. N-Succinyl-L-2,6-diaminoheptanedioate:2-ocoglytarate, EC 2.6.1.17
   2-Oxoglutarate + N-Succinyl-L-2,6-diaminopimelate ⇌ L-Glutamate + N-Succinyl-L-2-amino-6-oxopimelate  (cytosol)
   Genes: peg.509

6. Succinyl-CoA:2,3,4,5-tetrahydropyridine-2,6-dicarboxylate, EC 2.3.1.117
   H2O + Succinyl-CoA + tetrahydrodipicolinate ⇌ CoA + N-Succinyl-L-2-amino-6-oxopimelate  (cytosol)
   Genes: peg.226

7. L-Aspartate-4-semialdehyde hydro-lyase (adding pyruvate and, EC 4.2.1.52
   Pyruvate + L-Aspartate4-semialdehyde → 2 H2O + H+ + Dihydrodipicolinate  (cytosol)
   Genes: peg.97

Subsystem: Lysine Biosynthesis DAP Pathway